Fatty acid metabolism - Clavibacter seminis
KEGG pathway csei01212
Organism: Clavibacter seminis (Prokaryotes > Bacteria > Actinomycetota > Clavibacter)
Derived from the reference map by orthology, which does not show that the pathway is active here.
Only part of this genome's gene assignments is listed here.
Class: Pathway map

## Reactions
Acetoacetyl-[acp] => (3R)-3-Hydroxybutanoyl-[acyl-carrier protein]. (3R)-3-Hydroxybutanoyl-[acyl-carrier protein] + NADP+ <=> Acetoacetyl-[acp] + NADPH + H+ (R04533, EC 1.1.1.100). Catalysed by 3-oxoacyl-[acyl-carrier protein] reductase: KYT88_05945, KYT88_05950.
3-Oxohexanoyl-[acp] => (3R)-3-Hydroxyhexanoyl-[acyl-carrier protein]. (3R)-3-Hydroxyhexanoyl-[acyl-carrier protein] + NADP+ <=> 3-Oxohexanoyl-[acp] + NADPH + H+ (R04953, EC 1.1.1.100). Catalysed by 3-oxoacyl-[acyl-carrier protein] reductase: KYT88_05945, KYT88_05950.
3-Oxooctanoyl-[acp] => (3R)-3-Hydroxyoctanoyl-[acyl-carrier protein]. (3R)-3-Hydroxyoctanoyl-[acyl-carrier protein] + NADP+ <=> 3-Oxooctanoyl-[acp] + NADPH + H+ (R04536, EC 1.1.1.100). Catalysed by 3-oxoacyl-[acyl-carrier protein] reductase: KYT88_05945, KYT88_05950.
3-Oxodecanoyl-[acp] => (3R)-3-Hydroxydecanoyl-[acyl-carrier protein]. (3R)-3-Hydroxydecanoyl-[acyl-carrier protein] + NADP+ <=> 3-Oxodecanoyl-[acp] + NADPH (R04534, EC 1.1.1.100). Catalysed by 3-oxoacyl-[acyl-carrier protein] reductase: KYT88_05945, KYT88_05950.
3-Oxododecanoyl-[acp] => (3R)-3-Hydroxydodecanoyl-[acyl-carrier protein]. (3R)-3-Hydroxydodecanoyl-[acyl-carrier protein] + NADP+ <=> 3-Oxododecanoyl-[acp] + NADPH + H+ (R04964, EC 1.1.1.100). Catalysed by 3-oxoacyl-[acyl-carrier protein] reductase: KYT88_05945, KYT88_05950.
3-Oxotetradecanoyl-[acp] => (3R)-3-Hydroxytetradecanoyl-[acyl-carrier protein]. (3R)-3-Hydroxytetradecanoyl-[acyl-carrier protein] + NADP+ <=> 3-Oxotetradecanoyl-[acp] + NADPH + H+ (R04566, EC 1.1.1.100). Catalysed by 3-oxoacyl-[acyl-carrier protein] reductase: KYT88_05945, KYT88_05950.
3-Oxohexadecanoyl-[acp] => (3R)-3-Hydroxypalmitoyl-[acyl-carrier protein]. (3R)-3-Hydroxypalmitoyl-[acyl-carrier protein] + NADP+ <=> 3-Oxohexadecanoyl-[acp] + NADPH + H+ (R04543, EC 1.1.1.100). Catalysed by 3-oxoacyl-[acyl-carrier protein] reductase: KYT88_05945, KYT88_05950.
Hexadecanoic acid => Palmitoyl-CoA. ATP + Hexadecanoic acid + CoA <=> AMP + Palmitoyl-CoA + Diphosphate (R01280, EC 6.2.1.3). Catalysed by long-chain-fatty-acid---CoA ligase: KYT88_07325, KYT88_07345, KYT88_09770, KYT88_12510.
3-Oxostearoyl-[acp] => (3R)-3-Hydroxyoctadecanoyl-[acyl-carrier protein]. 3-Oxostearoyl-[acp] + NADPH + H+ <=> (3R)-3-Hydroxyoctadecanoyl-[acyl-carrier protein] + NADP+ (R07763, EC 1.1.1.100). Catalysed by 3-oxoacyl-[acyl-carrier protein] reductase: KYT88_05945, KYT88_05950.

## Modules complete in this genome
beta-Oxidation, acyl-CoA synthesis (M00086)
